Model Exported from COBRA Toolbox (pkocabas80/iPichia2): Complex Alcohol Metabolism
Organism: Komagataella phaffii GS115
20 reactions and 4 genes.

- s-adenosyl-l-methionine + 3-carboxy-2-hydroxy-4-methylpentanoate → s-adenosyl-l-homocysteine + 3-isopropylmalate-methyl-ester in the cytosol. 3-Isopropylmalate 3-methyltransferase, encoded by PAS_chr3_0330.
- h+ + 3-methyl-2-oxobutanoate → CO2 + 2-methylpropanal in the cytosol. 3-Methyl-2-oxobutanoate decarboxylase (EC 4.1.1.72), no gene assigned.
- h+ + NADH + 2-methylpropanal → nad+ + isobutyl alcohol in the cytosol. aldehyde dehydrogenase (isobutyl alcohol, NAD) (EC 1.1.1.1), encoded by PAS_chr2-1_0472.
- h+ + NADPH + 2-methylpropanal → NADP+ + isobutyl alcohol in the cytosol. aldehyde dehydrogenase (isobutyl alcohol, NADP) (EC 1.1.1, 1.1.1.1, 1.1.1.21), encoded by PAS_chr4_0576.
- h+ + 4-methyl-2-oxopentanoate → CO2 + 3-methylbutanal in the cytosol. 4-Methyl-2-oxopentanoate decarboxylase (EC 4.1.1.1), no gene assigned.
- h+ + NADH + 3-methylbutanal → nad+ + isoamyl alcohol in the cytosol. aldehyde dehydrogenase (isoamyl alcohol, NAD) (EC 1.1.1.1, 1.1.1.265), encoded by PAS_chr2-1_0472.
- h+ + NADPH + 3-methylbutanal → NADP+ + isoamyl alcohol in the cytosol. aldehyde dehydrogenase (isoamyl alcohol, NADP) (EC 1.1.1.265), encoded by PAS_chr4_0576.
- H2O + isoamyl acetate → h+ + acetate + isoamyl alcohol in the cytosol. Isoamyl acetate-hydrolyzing esterase (EC 3.1), encoded by PAS_chr4_0922.
- H2O + isobutyl acetate → h+ + acetate + isobutyl alcohol in the cytosol. Isobutyl acetate-hydrolyzing esterase (EC 3.1), encoded by PAS_chr4_0922.
- H2O + ethylacetate → h+ + acetate + ethanol in the cytosol. Ethyl acetate-hydrolyzing esterase, encoded by PAS_chr4_0922.
- h+ + NADH + 2-methylbutanal → nad+ + 2-methyl-1-butanol in the cytosol. aldehyde dehydrogenase (2-methylbutanol, NAD) (EC 1.1.1.1, 1.1.1.2), no gene assigned.
- h+ + NADH + 2-methylbutanal → nad+ + 2-methyl-1-butanol in the mitochondrion. aldehyde dehydrogenase (2-methylbutanol, NAD), mitochondrial (EC 1.1.1.1, 1.1.1.2), encoded by PAS_chr2-1_0472.
- h+ + NADPH + 2-methylbutanal → NADP+ + 2-methyl-1-butanol in the cytosol. aldehyde dehydrogenase (2-methylbutanol, NADP) (EC 1.1.1.2, 1.1.1.21), encoded by PAS_chr4_0576.
- h+ + NADH + 2-methylpropanal → nad+ + isobutyl alcohol in the mitochondrion. aldehyde dehydrogenase (isobutyl alcohol, NAD), mitochondrial (EC 1.1.1.1), encoded by PAS_chr2-1_0472.
- h+ + NADH + 3-methylbutanal → nad+ + isoamyl alcohol in the mitochondrion. aldehyde dehydrogenase (isoamyl alcohol, NAD), mitochondrial (EC 1.1.1.1, 1.1.1.265), no gene assigned.
- h+ + NADH + phenylacetaldehyde → nad+ + 2-phenylethanol in the cytosol. aldehyde dehydrogenase (2-phenylethanol, NAD) (EC 1.1.1.1, 1.1.1.90), encoded by PAS_chr2-1_0472.
- h+ + NADH + phenylacetaldehyde → nad+ + 2-phenylethanol in the mitochondrion. aldehyde dehydrogenase (2-phenylethanol, NAD), mitochondrial (EC 1.1.1.1, 1.1.1.90), no gene assigned.
- h+ + NADPH + phenylacetaldehyde → NADP+ + 2-phenylethanol in the cytosol. aldehyde dehydrogenase (2-phenylethanol, NADP) (EC 1.1.1, 1.1.1.21), encoded by PAS_chr4_0576.
- h+ + NADH + indole-3-acetaldehyde → nad+ + indole-3-ethanol in the cytosol. aldehyde dehydrogenase (tryptophol, NAD) (EC 1.1.1.190), encoded by PAS_chr2-1_0472.
- h+ + NADH + indole-3-acetaldehyde → nad+ + indole-3-ethanol in the mitochondrion. aldehyde dehydrogenase (tryptophol, NAD), mitochondrial (EC 1.1.1.190), no gene assigned.

Genes: PAS_chr3_0330, PAS_chr4_0922, PAS_chr2-1_0472, PAS_chr4_0576